EMBL GEMs Noviherbaspirillum massiliense JC206: Lipopolysaccharide Biosynthesis / Recycling
Organism: Noviherbaspirillum massiliense JC206
45 reactions and 30 genes.
The model file names no subsystems; reactions are grouped by the subsystem or pathway that their identifiers have in BiGG, VMH, KEGG or MetaCyc, so a group may be only a fragment of its pathway.

1. 3-deoxy -D-manno-octulosonic -acid 8-phosphate synthase, EC 2.5.1.55
   D-Arabinose 5-phosphate + H2O + Phosphoenolpyruvate → 3-Deoxy-D-manno-octulosonate 8-phosphate + Phosphate  (cytosol)
   Genes: WP_019140666.1

2. 3-deoxy-manno-octulosonate-8-phosphatase, EC 3.1.3.45
   H2O + 3-Deoxy-D-manno-octulosonate 8-phosphate → 3-Deoxy-D-manno-2-octulosonate + Phosphate  (cytosol)
   Genes: WP_019139669.1

3. 3-deoxy-manno-octulosonate cytidylyltransferase, EC 2.7.7.38
   CTP + 3-Deoxy-D-manno-2-octulosonate → CMP-3-deoxy-D-manno-octulosonate + Diphosphate  (cytosol)
   Genes: WP_019140346.1

4. 3-deoxy-D-manno-octulosonic acid transferase, EC 2.4.99.12
   CMP-3-deoxy-D-manno-octulosonate + 2,3,2'3'-Tetrakis(beta-hydroxymyristoyl)-D-glucosaminyl-1,6-beta-D-glucosamine 1,4'-bisphosphate → CMP + H+ + KDO-lipid IV(A)  (cytosol)
   Genes: WP_019141882.1

5. 3-deoxy-D-manno-octulosonic acid transferase, EC 2.4.99.13
   CMP-3-deoxy-D-manno-octulosonate + KDO-lipid IV(A) → CMP + H+ + KDO(2)-lipid IV(A)  (cytosol)
   Genes: WP_019141882.1

6. Endotoxin Synthesis (lauroyl transferase), EC 2.3.1.241
   Dodecanoyl-ACP (n-C12:0ACP) + KDO(2)-lipid IV(A) → Acyl carrier protein + KDO(2)-lipid IV(A) with laurate  (cytosol)
   Genes: WP_019142099.1

7. UDP-N-acetylglucosamine acyltransferase, EC 2.3.1.129
   (R)-3-Hydroxytetradecanoyl-[acyl-carrier protein] + UDP-N-acetyl-D-glucosamine ⇌ Acyl carrier protein + UDP-3-O-(3-hydroxytetradecanoyl)-N-acetylglucosamine  (cytosol)
   Genes: WP_019141066.1

8. UDP-3-O-acetylglucosamine deacetylase, EC 3.5.1.108
   H2O + UDP-3-O-(3-hydroxytetradecanoyl)-N-acetylglucosamine → Acetate + UDP-3-O-(3-hydroxytetradecanoyl)-D-glucosamine  (cytosol)
   Genes: WP_019141981.1

9. UDP-3-O-(3-hydroxymyristoyl)glucosamine acyltransferase, EC 2.3.1.191
   (R)-3-Hydroxytetradecanoyl-[acyl-carrier protein] + UDP-3-O-(3-hydroxytetradecanoyl)-D-glucosamine → Acyl carrier protein + H+ + UDP-2,3-bis(3-hydroxytetradecanoyl)glucosamine  (cytosol)
   Genes: WP_019141068.1

10. Lipid A disaccaride synthase, EC 2.4.1.182
   2,3-Bis(3-hydroxytetradecanoyl)-beta-D-glucosaminyl 1-phosphate + UDP-2,3-bis(3-hydroxytetradecanoyl)glucosamine → H+ + Lipid A Disaccharide + UDP  (cytosol)
   Genes: WP_075111700.1

11. Tetraacyldisaccharide 4'kinase, EC 2.7.1.130
   ATP + Lipid A Disaccharide → ADP + H+ + 2,3,2'3'-Tetrakis(beta-hydroxymyristoyl)-D-glucosaminyl-1,6-beta-D-glucosamine 1,4'-bisphosphate  (cytosol)
   Genes: WP_026075701.1

12. UDP-sugar hydrolase, EC 3.6.1.54
   H2O + UDP-2,3-bis(3-hydroxytetradecanoyl)glucosamine → 2 H+ + 2,3-Bis(3-hydroxytetradecanoyl)-beta-D-glucosaminyl 1-phosphate + UMP  (cytosol)
   Genes: WP_019141230.1

13. Endotoxin Synthesis (myristoyl transferase), EC 2.3.1.243
   KDO(2)-lipid IV(A) with laurate + Myristoyl-ACP (n-C14:0ACP) → Acyl carrier protein + KDO(2)-lipid (A)  (cytosol)

14. Heptosyltransferase I (LPS core synthesis), EC 2.4
   ADP-L-glycero-D-manno-heptose + KDO(2)-lipid (A) → ADP + H+ + Heptosyl-kdo2-lipidA  (cytosol)
   Genes: WP_019139764.1

15. Heptosyltransferase II (LPS core synthesis), EC 2
   ADP-L-glycero-D-manno-heptose + Heptosyl-kdo2-lipidA → ADP + H+ + Heptosyl-heptosyl-kdo2-lipidA  (cytosol)
   Genes: WP_019140409.1

16. Glucosyltransferase (LPS core synthesis) (glucosyl-(1->4Hep1)-heptosyl-(1->3)-heptosyl-(1->5)-kdo2-lipidA)
   Heptosyl-heptosyl-kdo2-lipidA + UDPglucose → H+ + UDP + Glucosyl-heptosyl-heptosyl-kdo2-lipidA  (cytosol)

17. Heptosyltransferase (LPS core synthesis) (heptosyl-(1->3Hep2)-glucosyl-(1->4Hep1)-heptosyl-(1->3)-heptosyl-(1->5)-kdo2-lipidA)
   ADP-L-glycero-D-manno-heptose + Glucosyl-heptosyl-heptosyl-kdo2-lipidA → ADP + H+ + Heptosyl-glucosyl-heptosyl-heptosyl-kdo2-lipidA  (cytosol)

18. Geobacter metallireucens modelified lipid A transport via ABC system (periplasm)
   ATP [cytosol] + H2O [cytosol] + Heptosyl-glucosyl-heptosyl-heptosyl-kdo2-lipidA [cytosol] → ADP [cytosol] + H+ [cytosol] + Phosphate [cytosol] + Heptosyl-glucosyl-heptosyl-heptosyl-kdo2-lipidA [periplasm]
   Genes: WP_019142337.1

19. 4-amino-4-deoxy-L-arabinotransferase (LPS lipid A modification, periplasmic face of membrane))
   Undecaprenyl phosphate-4-amino-4-deoxy-L-arabinose + Heptosyl-glucosyl-heptosyl-heptosyl-kdo2-lipidA → Undecaprenyl phosphate + 4-Amino-4-deoxy-L-arabinose modified core oligosaccharide lipid A (G. metallireducens, variant 1)  (periplasm)
   Genes: WP_019140712.1

20. G. metallireducens core lipid A transport via ABC system (periplasm to extracellular)
   ATP [cytosol] + H2O [cytosol] + 4-Amino-4-deoxy-L-arabinose modified core oligosaccharide lipid A (G. metallireducens, variant 1) [periplasm] → ADP [cytosol] + H+ [cytosol] + Phosphate [cytosol] + 4-Amino-4-deoxy-L-arabinose modified core oligosaccharide lipid A (G. metallireducens, variant 1) [extracellular space]

21. Undecaprenyl phosphate transport (cytoplasm to periplasm)
   Undecaprenyl phosphate [periplasm] → Undecaprenyl phosphate [cytosol]

22. Galactosyltransferase LPS O antigen biosynthesis
   Undecaprenyl phosphate + UDPgalactose → UMP + Undecaprenyl-diphosphate-galactose  (cytosol)

23. Rhamnosyl transferase LPS O antigen biosynthesis
   DTDP-L-rhamnose + Undecaprenyl-diphosphate-galactose → DTDP + H+ + Undecaprenyl-diphosphate-galactose-rhamnose  (cytosol)

24. Mannosyl transferase LPS O antigen biosynthesis
   GDP-D-mannose + Undecaprenyl-diphosphate-galactose-rhamnose → GDP + H+ + Undecaprenyl-diphosphate-galactose-rhamnose-mannose  (cytosol)

25. Abequosyl transferase LPS O antigen biosynthesis
   Undecaprenyl-diphosphate-galactose-rhamnose-mannose + CDP-abequose → CDP + H+ + Undecaprenyl diphosphate galactose-rhamnose-mannose-abequose  (cytosol)

26. Undecaprenyl phosphate-L-Ara4FN transferase
   Undecaprenyl phosphate + Uridine 5''-diphospho-{beta}-4-deoxy-4-formamido-L-arabinose → Undecaprenyl phosphate-4-amino-4-formyl-L-arabinose + UDP  (cytosol)
   Genes: WP_019140709.1 or WP_019141529.1

27. Undecaprenyl phosphate-L-Ara4FN formylase
   H2O + Undecaprenyl phosphate-4-amino-4-formyl-L-arabinose → Formate + Undecaprenyl phosphate-4-amino-4-deoxy-L-arabinose  (cytosol)
   Genes: WP_019140706.1

28. Transport (cytoplasm to periplasm)
   Undecaprenyl phosphate-4-amino-4-deoxy-L-arabinose [cytosol] → Undecaprenyl phosphate-4-amino-4-deoxy-L-arabinose [periplasm]

29. Lipid A transport via ABC system (periplasm)
   ATP [cytosol] + H2O [cytosol] + KDO(2)-lipid (A) [cytosol] → ADP [cytosol] + H+ [cytosol] + Phosphate [cytosol] + KDO(2)-lipid (A) [periplasm]
   Genes: WP_019140019.1 or WP_019142337.1

30. Phosphoethanolamine transferase (c-C16:1)
   KDO(2)-lipid (A) + Phosphatidylethanolamine (dihexadec-9enoyl, n-C16:1) → 1,2-Diacyl-sn-glycerol (dihexadec-9-enoyl, n-C16:1) + Phosphoethanolamine KDO(2)-lipid (A)  (periplasm)
   Genes: WP_019139728.1

31. Phosphoethanolamine lipid A transport via vector (periplasm to extracellular)
   Phosphoethanolamine KDO(2)-lipid (A) [periplasm] → Phosphoethanolamine KDO(2)-lipid (A) [extracellular space]

32. Endotoxin Synthesis (palmitoleoyl ACP)
   Cis-hexadec-9-enoyl-[acyl-carrier protein] (n-C16:1) + KDO(2)-lipid IV(A) → Acyl carrier protein + KDO(2)-lipid IV(A) with palmitoleoyl  (cytosol)
   Genes: WP_019142100.1

33. Endotoxin Synthesis (myristoyl transferase)
   KDO(2)-lipid IV(A) with palmitoleoyl + Myristoyl-ACP (n-C14:0ACP) → Acyl carrier protein + Cold adapted KDO(2)-lipid (A)  (cytosol)

34. Lipid (cold) A transport via ABC system (periplasm)
   ATP [cytosol] + H2O [cytosol] + Cold adapted KDO(2)-lipid (A) [cytosol] → ADP [cytosol] + H+ [cytosol] + Phosphate [cytosol] + Cold adapted KDO(2)-lipid (A) [periplasm]
   Genes: WP_019140019.1

35. Cold lipid A transport via vector (periplasm to extracellular)
   Cold adapted KDO(2)-lipid (A) [periplasm] → Cold adapted KDO(2)-lipid (A) [extracellular space]

36. Core oligosaccharide lipid A:hexadecanoate transferase (n-C16:0) (extracellular membrane)
   Core oligosaccharide lipid A + H+ + Hexadecanoate (n-C16:0) → H2O + Hepta-acylated core oligosaccharide lipid A (E. coli)  (extracellular space)
   Genes: WP_019142272.1

37. Lipid A:hexadecanoate transferase (n-C16:0) (extracellular membrane)
   H+ + Hexadecanoate (n-C16:0) + KDO(2)-lipid (A) → H2O + Hepta-acylated KDO(2)-lipid (A)  (extracellular space)
   Genes: WP_019142272.1

38. Sedoheptulose 7-phosphate isomerase, EC 5.3.1.28
   Sedoheptulose 7-phosphate → D-Glycero-D-manno-heptose 7-phosphate  (cytosol)
   Genes: WP_019140539.1 or WP_019142169.1

39. D-glycero-D-manno-heptose 7-phosphate kinase
   ATP + D-Glycero-D-manno-heptose 7-phosphate → ADP + D-Glycero-D-manno-heptose 1,7-bisphosphate + H+  (cytosol)
   Genes: WP_019141729.1

40. D-glycero-D-manno-heptose 1,7-bisphosphate phosphatase
   D-Glycero-D-manno-heptose 1,7-bisphosphate + H2O → D-Glycero-D-manno-heptose 1-phosphate + Phosphate  (cytosol)
   Genes: WP_019140410.1

41. D-glycero-D-manno-hepose 1-phosphate adenyltransferase, EC 2.7.7.70
   ATP + D-Glycero-D-manno-heptose 1-phosphate + H+ → ADP-D-glycero-D-manno-heptose + Diphosphate  (cytosol)
   Genes: WP_019141729.1

42. ADP-D-glycero-D-manno-heptose epimerase, EC 5.1.3.20
   ADP-D-glycero-D-manno-heptose → ADP-L-glycero-D-manno-heptose  (cytosol)

43. UDP-glucuronate C-4'' decarboxylase, EC 1.1.1.305
   NAD+ + UDP-D-glucuronate → CO2 + NADH + UDP-4-keto-pyranose  (cytosol)
   Genes: WP_019140707.1 or WP_019140708.1

44. UDP-4''-ketopentose:UDP-4-amino-4-deoxy-L-arabinose aminotransferase, EC 2.6.1.87
   L-Glutamate + UDP-4-keto-pyranose ⇌ 2-Oxoglutarate + Uridine 5''-diphospho-{beta}-4-deoxy-4-amino-L-arabinose  (cytosol)
   Genes: WP_019140710.1 or WP_019143169.1

45. UDP-L-Ara4N formyltransferase, EC 2.1.2.13
   10-Formyltetrahydrofolate + Uridine 5''-diphospho-{beta}-4-deoxy-4-amino-L-arabinose → H+ + 5,6,7,8-Tetrahydrofolate + Uridine 5''-diphospho-{beta}-4-deoxy-4-formamido-L-arabinose  (cytosol)
   Genes: WP_019140708.1